EMBL GEMs Acinetobacter junii 65: Aromatic Compound degradation
Organism: Acinetobacter junii 65
5 reactions and 2 genes.
The model file names no subsystems; reactions are grouped by the subsystem or pathway that their identifiers have in BiGG, VMH, KEGG or MetaCyc, so a group may be only a fragment of its pathway.

1. Benzoylsuccinyl-CoA thiolase (BSCT)
   CoA + 4 H+ + O-Succinylbenzoyl-CoA ⇌ Succinyl-CoA + Benzoyl-CoA  (cytosol)

2. Succinyl:benzoate CoA transferase (SUCBZT1)
   4 H+ + Succinyl-CoA + Benzoate ⇌ Succinate + Benzoyl-CoA  (cytosol)

3. Benzyl alcohol dehydrogenase (BZALDH), EC 1.1.1.90
   NAD+ + Benzyl alcohol ⇌ H+ + NADH + Benzaldehyde  (cytosol)
   Genes: WP_075696136.1

4. Benzaldehyde dehydrogenase (BZDH), EC 1.2.1.29
   H2O + NAD+ + Benzaldehyde → 2 H+ + NADH + Benzoate  (cytosol)
   Genes: WP_075695979.1

5. VNDH 2 (VNDH_2), EC 1.2.1.64
   H2O + NAD+ + 4-Hydroxybenzaldehyde → 4-Hydroxybenzoate + 2 H+ + NADH  (cytosol)
   Genes: WP_075695979.1

Genes: WP_075696136.1, WP_075695979.1